# Metabolic pathways - Trichogramma pretiosum (part 8 of 9)
KEGG pathway tpre01100
Organism: Trichogramma pretiosum (Eukaryotes > Animals > Insects > Hymenoptera)
Derived from the reference map by orthology, which does not show that the pathway is active here.

## Further reactions
- L-Glutamate 5-semialdehyde <=> L-Glutamate. L-Glutamate 5-semialdehyde + NAD+ + H2O <=> L-Glutamate + NADH + H+ (R00245, EC 1.2.1.88). Catalysed by 1-pyrroline-5-carboxylate dehydrogenase: P5CDh1.
- 3'-Phosphoadenylyl sulfate <=> Adenylyl sulfate. 3'-Phosphoadenylyl sulfate + H2O <=> Adenylyl sulfate + Orthophosphate (R00508, EC 3.1.3.7). Catalysed by 3'(2'), 5'-bisphosphate nucleotidase: 106656320.
- D-Galactose <=> Galactitol. D-Galactose + NADH + H+ <=> Galactitol + NAD+ (R01093, EC 1.1.1.21). Catalysed by aldehyde reductase: 106656070, 106656109, 106656241, 106656242, 106656243, 106656244, 106659593.
- D-Galactose <=> Galactitol. D-Galactose + NADPH + H+ <=> Galactitol + NADP+ (R01095, EC 1.1.1.21). Catalysed by aldehyde reductase: 106656070, 106656109, 106656241, 106656242, 106656243, 106656244, 106659593.
- Lactose <=> alpha-D-Glucose + D-Galactose. Lactose + H2O <=> alpha-D-Glucose + D-Galactose (R01678, EC 3.2.1.23). Catalysed by beta-galactosidase: 106651812, 111693915.
- Raffinose <=> Melibiose. Raffinose + H2O <=> Melibiose + D-Fructose (R02410, EC 3.2.1.26). Catalysed by beta-fructofuranosidase: 106649969.
- Stachyose <=> D-Gal alpha 1->6D-Gal alpha 1->6D-Glucose. Stachyose + H2O <=> D-Gal alpha 1->6D-Gal alpha 1->6D-Glucose + D-Fructose (R03635, EC 3.2.1.26). Catalysed by beta-fructofuranosidase: 106649969.
- 1-Alkyl-2-acylglycerol <=> 1-Alkyl-2-acylglycerophosphoethanolamine. CDP-ethanolamine + 1-Alkyl-2-acylglycerol <=> CMP + 1-Alkyl-2-acylglycerophosphoethanolamine (R06364, EC 2.7.8.1). Catalysed by ethanolaminephosphotransferase: 106654895; choline/ethanolamine phosphotransferase: bbc.
- sn-Glycerol 3-phosphate <=> Glycerone phosphate. sn-Glycerol 3-phosphate + NAD+ <=> Glycerone phosphate + NADH + H+ (R00842, EC 1.1.1.8). Catalysed by glycerol-3-phosphate dehydrogenase (NAD+): 106656536, Gpdh1 (106656537).
- sn-Glycerol 3-phosphate <=> Glycerol. ATP + Glycerol <=> ADP + sn-Glycerol 3-phosphate (R00847, EC 2.7.1.30). Catalysed by glycerol kinase: 106649961, Gk2 (106653133), 106653509.
- sn-Glycerol 3-phosphate <=> Glycerone phosphate. sn-Glycerol 3-phosphate + FAD <=> Glycerone phosphate + FADH2 (R00848, EC 1.1.5.3). Catalysed by glycerol-3-phosphate dehydrogenase: Gpo1 (106657513).
- Acylglycerone phosphate <=> O-Alkylglycerone phosphate. Acylglycerone phosphate + Long-chain alcohol <=> O-Alkylglycerone phosphate + Long-chain acid anion (R04311, EC 2.5.1.26). Catalysed by alkyldihydroxyacetonephosphate synthase: Agps (106652766).
- 1-Alkyl-2-acetyl-sn-glycerol <=> 2-Acetyl-1-alkyl-sn-glycero-3-phosphocholine. CDP-choline + 1-Alkyl-2-acetyl-sn-glycerol <=> CMP + 2-Acetyl-1-alkyl-sn-glycero-3-phosphocholine (R04321, EC 2.7.8.2). Catalysed by choline/ethanolamine phosphotransferase: bbc.
- 2-Acetyl-1-alkyl-sn-glycero-3-phosphocholine <=> 1-Organyl-2-lyso-sn-glycero-3-phosphocholine. Acetyl-CoA + 1-Organyl-2-lyso-sn-glycero-3-phosphocholine <=> CoA + 2-Acetyl-1-alkyl-sn-glycero-3-phosphocholine (R03437, EC 2.3.1.67). Catalysed by lysophosphatidylcholine acyltransferase / lyso-PAF acetyltransferase: LPCAT (106651598).
- 1-Organyl-2-lyso-sn-glycero-3-phosphocholine <=> 1-Radyl-2-acyl-sn-glycero-3-phosphocholine. Acyl-CoA + 1-Organyl-2-lyso-sn-glycero-3-phosphocholine <=> CoA + 1-Radyl-2-acyl-sn-glycero-3-phosphocholine (R03438, EC 2.3.1.23). Catalysed by lysophosphatidylcholine acyltransferase / lyso-PAF acetyltransferase: LPCAT.
- 1-Organyl-2-lyso-sn-glycero-3-phosphocholine <=> 1-Radyl-2-acyl-sn-glycero-3-phosphocholine. 1-Radyl-2-acyl-sn-glycero-3-phosphocholine + H2O <=> 1-Organyl-2-lyso-sn-glycero-3-phosphocholine + Carboxylate (R07387, EC 3.1.1.4). Catalysed by secretory phospholipase A2: 106650022, GXIVsPLA2, 106657722, 106659773; calcium-independent phospholipase A2: iPLA2-VIA.
- 2-Acetyl-1-alkyl-sn-glycero-3-phosphocholine <=> 1-Organyl-2-lyso-sn-glycero-3-phosphocholine. 2-Acetyl-1-alkyl-sn-glycero-3-phosphocholine + H2O <=> 1-Organyl-2-lyso-sn-glycero-3-phosphocholine + Acetate (R04452, EC 3.1.1.47). Catalysed by platelet-activating factor acetylhydrolase IB subunit alpha: Lis-1 (106649886).
- 1,2-Diacyl-sn-glycerol <=> Phosphatidate. ATP + 1,2-Diacyl-sn-glycerol <=> ADP + Phosphatidate (R02240, EC 2.7.1.107). Catalysed by diacylglycerol kinase (ATP): Dgkepsilon (106648394), 106648689, rdgA (106654170), 106654324, Dgk (106658610).
- N-Acetyl-D-glucosamine 6-phosphate <=> D-Glucosamine 6-phosphate. N-Acetyl-D-glucosamine 6-phosphate + H2O <=> D-Glucosamine 6-phosphate + Acetate (R02059, EC 3.5.1.25). Catalysed by N-acetylglucosamine-6-phosphate deacetylase: 106650837.
- cis-4-Hydroxy-D-proline <=> 1-Pyrroline-4-hydroxy-2-carboxylate. cis-4-Hydroxy-D-proline + Oxygen <=> 1-Pyrroline-4-hydroxy-2-carboxylate + Hydrogen peroxide (R04221, EC 1.4.3.3). Catalysed by D-amino-acid oxidase: Daao2.
- 3-(Methylthio)propanoate <=> 1,2-Dihydroxy-5-(methylthio)pent-1-en-3-one. 1,2-Dihydroxy-5-(methylthio)pent-1-en-3-one + Oxygen <=> 3-(Methylthio)propanoate + Formate + CO (R07363, EC 1.13.11.53). Catalysed by 1,2-dihydroxy-3-keto-5-methylthiopentene dioxygenase: Adi1.
- Phytic acid <=> 1-Diphosinositol pentakisphosphate. ATP + Phytic acid <=> ADP + 1-Diphosinositol pentakisphosphate (R05799, EC 2.7.4.24). Catalysed by inositol-hexakisphosphate/diphosphoinositol-pentakisphosphate 1-kinase: l(1)G0196 (106656193).
- 1-Diphosinositol pentakisphosphate <=> 1D-myo-Inositol 1,5-bis(diphosphate) 2,3,4,6-tetrakisphosphate. ATP + 1-Diphosinositol pentakisphosphate <=> ADP + 1D-myo-Inositol 1,5-bis(diphosphate) 2,3,4,6-tetrakisphosphate (R10548, EC 2.7.4.21). Catalysed by inositol-hexakisphosphate 5-kinase: Ip6k (106649844).
- Phytic acid <=> 5-PP-InsP5. ATP + Phytic acid <=> ADP + 5-PP-InsP5 (R09087, EC 2.7.4.21). Catalysed by inositol-hexakisphosphate 5-kinase: Ip6k.
- 5-PP-InsP5 <=> 1D-myo-Inositol 1,5-bis(diphosphate) 2,3,4,6-tetrakisphosphate. ATP + 5-PP-InsP5 <=> ADP + 1D-myo-Inositol 1,5-bis(diphosphate) 2,3,4,6-tetrakisphosphate (R08964, EC 2.7.4.24). Catalysed by inositol-hexakisphosphate/diphosphoinositol-pentakisphosphate 1-kinase: l(1)G0196.
- 1-Acylglycerol <=> 1-Acyl-sn-glycerol 3-phosphate. ATP + 1-Acylglycerol <=> ADP + 1-Acyl-sn-glycerol 3-phosphate (R02757, EC 2.7.1.94). Catalysed by acylglycerol kinase: Mulk (106656945).
- 1-Acylglycerol <=> 1,2-Diacyl-sn-glycerol. Acyl-CoA + 1-Acylglycerol <=> CoA + 1,2-Diacyl-sn-glycerol (R03755, EC 2.3.1.22). Catalysed by 2-acylglycerol O-acyltransferase 2: 106654129.
- 1-Acylglycerol <=> 1,2-Diacyl-sn-glycerol. 2,3-Dehydroacyl-CoA + 1-Acylglycerol <=> CoA + 1,2-Diacyl-sn-glycerol (R03756, EC 2.3.1.22). Catalysed by 2-acylglycerol O-acyltransferase 2: 106654129.
- Globotriaosylceramide <=> Globoside. H2O + Globoside <=> N-Acetyl-D-galactosamine + Globotriaosylceramide (R05963, EC 3.2.1.52). Catalysed by hexosaminidase: 106653625, Hexo1, 106656516, 106660595.
- Globoside <=> IV4-alpha-Gal-Gb4Cer. UDP-D-galactose + Globoside <=> UDP + IV4-alpha-Gal-Gb4Cer (R11376, EC 2.4.1.228). Catalysed by lactosylceramide 4-alpha-galactosyltransferase: 106649743, 106651197.
- NORint <=> NOR2 antigen. UDP-D-galactose + NORint <=> UDP + NOR2 antigen (R11377, EC 2.4.1.228). Catalysed by lactosylceramide 4-alpha-galactosyltransferase: 106649743, 106651197.
- GM2 <=> GM1. GM1 + H2O <=> GM2 + D-Galactose (R06010, EC 3.2.1.23). Catalysed by beta-galactosidase: 106651812, 111693915.
- GM3 <=> GM2. GM2 + H2O <=> GM3 + N-Acetyl-D-galactosamine (R06004, EC 3.2.1.52). Catalysed by hexosaminidase: 106653625, Hexo1, 106656516, 106660595.
- Phosphatidylethanolamine <=> Phosphatidate. Phosphatidylethanolamine + H2O <=> Ethanolamine + Phosphatidate (R02051, EC 3.1.4.4). Catalysed by phospholipase D1/2: Pld; phospholipase D3/4: 106655379.
- CDP-diacylglycerol <=> Phosphatidylglycerophosphate. CDP-diacylglycerol + sn-Glycerol 3-phosphate <=> CMP + Phosphatidylglycerophosphate (R01801, EC 2.7.8.5). Catalysed by CDP-diacylglycerol---glycerol-3-phosphate 3-phosphatidyltransferase: PGS1 (106649613).
- CDP-diacylglycerol + Phosphatidylglycerol <=> Cardiolipin. Phosphatidylglycerol + CDP-diacylglycerol <=> Cardiolipin + CMP (R02030, EC 2.7.8.41). Catalysed by cardiolipin synthase (CMP-forming): CLS (106651873).
- D-Glucose 6-phosphate <=> D-Glucose. ATP + D-Glucose <=> ADP + D-Glucose 6-phosphate (R00299, EC 2.7.1.1). Catalysed by hexokinase: Hex-A.
- D-Glucose 6-phosphate <=> D-Fructose 6-phosphate (R00771, EC 5.3.1.9). Catalysed by glucose-6-phosphate isomerase: Pgi.
- D-Glucose 6-phosphate <=> 1D-myo-Inositol 3-phosphate (R07324, EC 5.5.1.4). Catalysed by myo-inositol-1-phosphate synthase: Inos (106659534).
- D-Ornithine <=> 5-Amino-2-oxopentanoic acid. D-Ornithine + H2O + Oxygen <=> 5-Amino-2-oxopentanoic acid + Ammonia + Hydrogen peroxide (R02457, EC 1.4.3.3). Catalysed by D-amino-acid oxidase: Daao2.
- Lactosylceramide <=> Glucosylceramide. Lactosylceramide + H2O <=> Glucosylceramide + D-Galactose (R03355, EC 3.2.1.23). Catalysed by beta-galactosidase: 106651812, 111693915.
- Lactosylceramide sulfate <=> Gangliotriaosylceramide-II3 sulfate. Gangliotriaosylceramide-II3 sulfate + H2O <=> Lactosylceramide sulfate + N-Acetyl-D-galactosamine (R12963, EC 3.2.1.52). Catalysed by hexosaminidase: 106653625, Hexo1, 106656516, 106660595.
- Glutathione <=> Cys-Gly. Glutathione + H2O <=> Cys-Gly + L-Glutamate (R00494, EC 3.4.19.13). Catalysed by gamma-glutamyltranspeptidase / glutathione hydrolase / leukotriene-C4 hydrolase: 106650115, 106650157.
- Cys-Gly <=> Glycine + L-Cysteine. Cys-Gly + H2O <=> L-Cysteine + Glycine (R00899, EC 3.4.11.1, 3.4.11.2). Catalysed by leucyl aminopeptidase: Dip-B (106649178); aminopeptidase N: superdeath (106648347), 106651253, 106651254.
- Glutathione <=> (5-L-Glutamyl)-L-amino acid. Glutathione + L-Amino acid <=> Cys-Gly + (5-L-Glutamyl)-L-amino acid (R01262, EC 2.3.2.2). Catalysed by gamma-glutamyltranspeptidase / glutathione hydrolase / leukotriene-C4 hydrolase: 106650115, 106650157.
- (5-L-Glutamyl)-L-amino acid <=> 5-Oxoproline. (5-L-Glutamyl)-L-amino acid <=> 5-Oxoproline + L-Amino acid (R03749, EC 4.3.2.9). Catalysed by gamma-glutamylcyclotransferase: 106658159.
- Glutathione <=> R-S-Glutathione. RX + Glutathione <=> Halide + R-S-Glutathione (R03522, EC 2.5.1.18). Catalysed by glutathione S-transferase: 106648186, 106648976, 106650146, 106650147, 106650149, 106650150, 106651440, 106651546, 106652552, 106660285; prostaglandin-H2 D-isomerase / glutathione transferase: 106653009, 106653252, 106653262, 106657871, 106657954.
- R-S-Glutathione <=> R-S-Cysteinylglycine. R-S-Glutathione + H2O <=> R-S-Cysteinylglycine + L-Glutamate (R03916, EC 2.3.2.2). Catalysed by gamma-glutamyltranspeptidase / glutathione hydrolase / leukotriene-C4 hydrolase: 106650115, 106650157.
- R-S-Cysteinylglycine <=> S-Substituted L-cysteine. R-S-Cysteinylglycine + H2O <=> S-Substituted L-cysteine + Glycine (R04951, EC 3.4.11.1, 3.4.11.2). Catalysed by leucyl aminopeptidase: Dip-B; aminopeptidase N: superdeath, 106651253, 106651254.
- Glutathione <=> 5-Oxoproline + Cys-Gly. Glutathione <=> Cys-Gly + 5-Oxoproline (R11861, EC 4.3.2.7). Catalysed by glutathione-specific gamma-glutamylcyclotransferase: 106652528.
- Glutathione disulfide <=> Glutathione. Lipid hydroperoxide + 2 Glutathione <=> Lipid + Glutathione disulfide + 2 H2O (R03167, EC 1.11.1.12). Catalysed by phospholipid-hydroperoxide glutathione peroxidase: 106652294.
- Glutathione disulfide <=> Glutathione. Pyrimidodiazepine + Glutathione disulfide + H2O <=> 6-Pyruvoyltetrahydropterin + 2 Glutathione (R03984, EC 1.5.4.1). Catalysed by pyrimidodiazepine synthase: 106652488.
- Glutathione disulfide <=> Glutathione. 2 Glutathione + ROOH <=> Glutathione disulfide + H2O + ROH (R12578, EC 1.11.1.27). Catalysed by peroxiredoxin 6: Prx6a.
- Paragloboside <=> IV4Gala-nLc4-Cer. UDP-D-galactose + Paragloboside <=> UDP + IV4Gala-nLc4-Cer (R11375, EC 2.4.1.228). Catalysed by lactosylceramide 4-alpha-galactosyltransferase: 106649743, 106651197.
- Dolichyl diphosphate <=> Dolichyl phosphate. Dolichyl diphosphate + H2O <=> Dolichyl phosphate + Orthophosphate (R01004, EC 3.6.1.43). Catalysed by dolichyldiphosphatase: 106653528.
- L-Asparagine <=> L-Aspartate. ATP + L-Aspartate + L-Glutamine + H2O <=> AMP + Diphosphate + L-Asparagine + L-Glutamate (R00578, EC 6.3.5.4). Catalysed by asparagine synthase (glutamine-hydrolysing): AsnS (106655336).
- IDP <=> IMP. IDP + H2O <=> IMP + Orthophosphate (R00961, EC 3.6.1.6). Catalysed by ectonucleoside triphosphate diphosphohydrolase 5/6: 106654454; soluble calcium-activated nucleotidase 1: 106658784, 106660046.
- ITP <=> IMP. ITP + H2O <=> IMP + Diphosphate (R00720, EC 3.6.1.66). Catalysed by XTP/dITP diphosphohydrolase: 106648776.
- ITP <=> IDP. ATP + IDP <=> ADP + ITP (R00722, EC 2.7.4.6). Catalysed by nucleoside-diphosphate kinase: awd, nmdyn-D6; adenylate/nucleoside-diphosphate kinase: 111694540.
- Ethanol <=> Acetaldehyde. Ethanol + NADP+ <=> Acetaldehyde + NADPH + H+ (R00746, EC 1.1.1.2). Catalysed by alcohol dehydrogenase (NADP+): 106648890, 106649902, 106652242, 106652249, 106652259, 106652353, 106653845, 106655979, 106658142.
- Ethanol <=> Acetaldehyde. Ethanol + NAD+ <=> Acetaldehyde + NADH + H+ (R00754, EC 1.1.1.1). Catalysed by S-(hydroxymethyl)glutathione dehydrogenase / alcohol dehydrogenase: Fdh.
- D-Sorbitol <=> D-Fructose. D-Sorbitol + NAD+ <=> D-Fructose + NADH + H+ (R00875, EC 1.1.1.14). Catalysed by L-iditol 2-dehydrogenase: 106650374.
- P1,P4-Bis(5'-uridyl) tetraphosphate <=> UTP. P1,P4-Bis(5'-uridyl) tetraphosphate + H2O <=> UTP + UMP (R00969, EC 3.6.1.17). Catalysed by bis(5'-nucleosidyl)-tetraphosphatase: Apf, 106654969.
- Dolichyl phosphate D-mannose <=> GDP-mannose + Dolichyl phosphate. GDP-mannose + Dolichyl phosphate <=> GDP + Dolichyl phosphate D-mannose (R01009, EC 2.4.1.83). Catalysed by dolichol-phosphate mannosyltransferase: Dpm1 (106655969); dolichol phosphate-mannose biosynthesis regulatory protein: Dpm2; dolichol-phosphate mannosyltransferase subunit 3: Dpm3 (106658881).
- D-Ribose <=> D-Ribose 5-phosphate. ATP + D-Ribose <=> ADP + D-Ribose 5-phosphate (R01051, EC 2.7.1.15). Catalysed by ribokinase: 106652211.
- ADP-ribose <=> D-Ribose 5-phosphate. ADP-ribose + H2O <=> AMP + D-Ribose 5-phosphate (R01054, EC 3.6.1.13). Catalysed by ADP-ribose diphosphatase: 106659357.
- Histamine <=> L-Histidine. L-Histidine <=> Histamine + CO2 (R01167, EC 4.1.1.22). Catalysed by histidine decarboxylase: Hdc (106658959).
- P1,P4-Bis(5'-guanosyl) tetraphosphate <=> GTP. P1,P4-Bis(5'-guanosyl) tetraphosphate + H2O <=> GTP + GMP (R01232, EC 3.6.1.17). Catalysed by bis(5'-nucleosidyl)-tetraphosphatase: Apf, 106654969.
- 2-Oxosuccinamate <=> Oxaloacetate. 2-Oxosuccinamate + H2O <=> Oxaloacetate + Ammonia (R00348, EC 3.5.1.3). Catalysed by omega-amidase: 106656282.
- Acyl-[acyl-carrier protein] <=> trans-2,3-Dehydroacyl-[acyl-carrier protein]. Acyl-[acyl-carrier protein] + NADP+ <=> trans-2,3-Dehydroacyl-[acyl-carrier protein] + NADPH + H+ (R01404, EC 1.3.1.-). Catalysed by fatty acid synthase, animal type: 106650713, 106652998, FASN1, 106656993, 106659131, 106659766; mitochondrial enoyl-[acyl-carrier protein] reductase / trans-2-enoyl-CoA reductase: 106658939.
- D-Xylose <=> D-Xylonolactone. D-Xylose + NADP+ <=> D-Xylonolactone + NADPH + H+ (R01430, EC 1.1.1.179). Catalysed by dihydrodiol dehydrogenase / D-xylose 1-dehydrogenase (NADP): 106654210.
- D-Xylose <=> Xylitol. Xylitol + NADP+ <=> D-Xylose + NADPH + H+ (R01431, EC 1.1.1.21). Catalysed by aldehyde reductase: 106656070, 106656109, 106656241, 106656242, 106656243, 106656244, 106659593.
- Cob(I)alamin <=> Cobamide coenzyme. ATP + Cob(I)alamin <=> Triphosphate + Cobamide coenzyme (R01492, EC 2.5.1.17). Catalysed by cob(I)alamin adenosyltransferase: 106655722.
- Deoxycytidine <=> dCMP. dCMP + H2O <=> Deoxycytidine + Orthophosphate (R01664, EC 3.1.3.5, 3.1.3.89). Catalysed by 5'-nucleotidase: Nt5b; 5'-deoxynucleotidase: 106652907; 5'-nucleotidase: 106658938.
- Pyridoxal <=> Pyridoxamine. Pyridoxamine + H2O + Oxygen <=> Pyridoxal + Ammonia + Hydrogen peroxide (R01710, EC 1.4.3.5). Catalysed by pyridoxamine 5'-phosphate oxidase: 106651485, 106653500.
- Pyridoxal <=> Pyridoxine. Pyridoxine + Oxygen <=> Pyridoxal + Hydrogen peroxide (R01711, EC 1.4.3.5). Catalysed by pyridoxamine 5'-phosphate oxidase: 106651485, 106653500.
- (R)-S-Lactoylglutathione <=> (R)-Lactate. (R)-S-Lactoylglutathione + H2O <=> Glutathione + (R)-Lactate (R01736, EC 3.1.2.6). Catalysed by hydroxyacylglutathione hydrolase: 106650546.
- D-Sorbitol <=> alpha-D-Glucose. D-Sorbitol + NADP+ <=> alpha-D-Glucose + NADPH + H+ (R01787, EC 1.1.1.21). Catalysed by aldehyde reductase: 106656070, 106656109, 106656241, 106656242, 106656243, 106656244, 106659593.
- Sedoheptulose <=> Sedoheptulose 7-phosphate. ATP + Sedoheptulose <=> ADP + Sedoheptulose 7-phosphate (R01844, EC 2.7.1.14). Catalysed by sedoheptulokinase: 106656438.
- D-Glucosamine <=> D-Glucosamine 6-phosphate. ATP + D-Glucosamine <=> ADP + D-Glucosamine 6-phosphate (R01961, EC 2.7.1.1). Catalysed by hexokinase: Hex-A.
- Imidazole-4-acetaldehyde <=> Imidazole-4-acetate. Imidazole-4-acetaldehyde + NAD+ + H2O <=> Imidazole-4-acetate + NADH + H+ (R04065, EC 1.2.1.3). Catalysed by aldehyde dehydrogenase (NAD+): Aldh, 106656268, 106656269.
- Methylimidazole acetaldehyde <=> Methylimidazoleacetic acid. Methylimidazole acetaldehyde + NAD+ + H2O <=> Methylimidazoleacetic acid + NADH + H+ (R04996, EC 1.2.1.5). Catalysed by aldehyde dehydrogenase (NAD(P)+): Aldh-III.
- 5alpha-Pregnane-3,20-dione <=> Progesterone. 5alpha-Pregnane-3,20-dione + NADP+ <=> Progesterone + NADPH + H+ (R02208, EC 1.3.1.22). Catalysed by 3-oxo-5-alpha-steroid 4-dehydrogenase 3 / polyprenol reductase: 106650373.
- Arachidonate <=> Phosphatidylcholine. Phosphatidylcholine + H2O <=> 1-Acyl-sn-glycero-3-phosphocholine + Arachidonate (R01317, EC 3.1.1.4). Catalysed by secretory phospholipase A2: 106650022, GXIVsPLA2, 106657722, 106659773; calcium-independent phospholipase A2: iPLA2-VIA.
- Prostaglandin D2 <=> Prostaglandin H2. Prostaglandin H2 <=> Prostaglandin D2 (R02266, EC 5.3.99.2). Catalysed by prostaglandin-H2 D-isomerase / glutathione transferase: 106653009, 106653252, 106653262, 106657871, 106657954.
- Nicotinamide-beta-riboside <=> Nicotinamide. Nicotinamide-beta-riboside + Orthophosphate <=> Nicotinamide + alpha-D-Ribose 1-phosphate (R02294, EC 2.4.2.1). Catalysed by purine-nucleoside phosphorylase: 106653566.
- Nicotinamide-beta-riboside <=> Nicotinamide D-ribonucleotide. Nicotinamide D-ribonucleotide + H2O <=> Nicotinamide-beta-riboside + Orthophosphate (R02323, EC 3.1.3.5). Catalysed by 5'-nucleotidase: Nt5b; 5'-nucleotidase: 106658938.
- Nicotinamide-beta-riboside <=> Nicotinamide D-ribonucleotide. ATP + Nicotinamide-beta-riboside <=> ADP + Nicotinamide D-ribonucleotide (R02324, EC 2.7.1.22). Catalysed by nicotinamide/nicotinate riboside kinase: Nrk1.
- Bilirubin <=> Bilirubin beta-diglucuronide. 2 UDP-glucuronate + Bilirubin <=> 2 UDP + Bilirubin beta-diglucuronide (R02389, EC 2.4.1.17). Catalysed by glucuronosyltransferase: 106648145, 106648802, 106650341, 106650423, 106650524, 106652793, 106652794, 106653090, 106653451, 106654508, 106658741, 106658781, 106659403, 106659406, 106659407, 106659842.
- Bilirubin <=> Biliverdin. Bilirubin + NAD+ <=> Biliverdin + NADH + H+ (R02391, EC 1.3.1.24). Catalysed by biliverdin reductase / flavin reductase: 106653900.
- Bilirubin <=> Biliverdin. Bilirubin + NADP+ <=> Biliverdin + NADPH + H+ (R02393, EC 1.3.1.24). Catalysed by biliverdin reductase / flavin reductase: 106653900.
- Cysteamine <=> Hypotaurine. Cysteamine + Oxygen <=> Hypotaurine (R02467, EC 1.13.11.19). Catalysed by cysteamine dioxygenase: 106659597.
- Deoxycytidine <=> Deoxyuridine. Deoxycytidine + H2O <=> Deoxyuridine + Ammonia (R02485, EC 3.5.4.5). Catalysed by cytidine deaminase: 106650418.
- Deoxyuridine <=> dUMP. dUMP + H2O <=> Deoxyuridine + Orthophosphate (R02102, EC 3.1.3.5, 3.1.3.89). Catalysed by 5'-nucleotidase: Nt5b; 5'-deoxynucleotidase: 106652907; 5'-nucleotidase: 106658938.
- Deoxyuridine <=> Uracil. Deoxyuridine + Orthophosphate <=> Uracil + 2-Deoxy-D-ribose 1-phosphate (R02484, EC 2.4.2.3, 2.4.2.1). Catalysed by uridine phosphorylase: 106648350, 106648352; purine-nucleoside phosphorylase: 106653566.
- Cinnamoyl-CoA <=> trans-Cinnamate. ATP + trans-Cinnamate + CoA <=> AMP + Diphosphate + Cinnamoyl-CoA (R02255, EC 6.2.1.12). Catalysed by 4-coumarate--CoA ligase: 106656318, 106656443, 106658173.
- (R)-Lactaldehyde <=> Methylglyoxal. (R)-Lactaldehyde + NAD+ <=> Methylglyoxal + NADH + H+ (R02527, EC 1.1.1.79). Catalysed by glyoxylate/hydroxypyruvate reductase: 106657316.
- Prostaglandin E2 <=> Prostaglandin H2. Prostaglandin H2 <=> Prostaglandin E2 (R02265, EC 5.3.99.3). Catalysed by microsomal prostaglandin-E synthase 2: Su(P) (106657885); cytosolic prostaglandin-E synthase: p23 (106652860).
- N-Trimethyl-2-aminoethylphosphonate <=> CMP-N-trimethyl-2-aminoethylphosphonate. CTP + N-Trimethyl-2-aminoethylphosphonate <=> Diphosphate + CMP-N-trimethyl-2-aminoethylphosphonate (R02590, EC 2.7.7.15). Catalysed by choline-phosphate cytidylyltransferase: 106655615, 106655663.
- CMP-N-trimethyl-2-aminoethylphosphonate <=> Diacylglyceryl-N-trimethyl-2-aminoethylphosphonate. CMP-N-trimethyl-2-aminoethylphosphonate + 1,2-Diacyl-sn-glycerol <=> CMP + Diacylglyceryl-N-trimethyl-2-aminoethylphosphonate (R04922, EC 2.7.8.2). Catalysed by choline/ethanolamine phosphotransferase: bbc.
- beta-D-Fructose 6-phosphate <=> alpha-D-Glucose 6-phosphate. alpha-D-Glucose 6-phosphate <=> beta-D-Fructose 6-phosphate (R02740, EC 5.3.1.9). Catalysed by glucose-6-phosphate isomerase: Pgi.
- 2-Deoxy-D-ribose 1-phosphate <=> 2-Deoxy-D-ribose 5-phosphate (R02749, EC 5.4.2.7). Catalysed by phosphoglucomutase / phosphopentomutase: Pgm2a.
- 2-Deoxy-D-ribose 5-phosphate <=> D-Glyceraldehyde 3-phosphate. 2-Deoxy-D-ribose 5-phosphate <=> D-Glyceraldehyde 3-phosphate + Acetaldehyde (R01066, EC 4.1.2.4). Catalysed by deoxyribose-phosphate aldolase: Dera (106650529).
- 2-Deoxy-D-ribose 5-phosphate <=> Deoxyribose. 2-Deoxy-D-ribose 5-phosphate + ADP <=> Deoxyribose + ATP (R02750, EC 2.7.1.15). Catalysed by ribokinase: 106652211.
- P1,P4-Bis(5'-xanthosyl) tetraphosphate <=> XTP. P1,P4-Bis(5'-xanthosyl) tetraphosphate + H2O <=> XTP + Xanthosine 5'-phosphate (R02805, EC 3.6.1.17). Catalysed by bis(5'-nucleosidyl)-tetraphosphatase: Apf, 106654969.
- XTP <=> Xanthosine 5'-phosphate. XTP + H2O <=> Xanthosine 5'-phosphate + Diphosphate (R02720, EC 3.6.1.66). Catalysed by XTP/dITP diphosphohydrolase: 106648776.
- Pantetheine <=> Pantetheine 4'-phosphate. ATP + Pantetheine <=> ADP + Pantetheine 4'-phosphate (R02971, EC 2.7.1.33). Catalysed by type II pantothenate kinase: fbl.
- Leukotriene B4 <=> Leukotriene A4. Leukotriene A4 + H2O <=> Leukotriene B4 (R03057, EC 3.3.2.6). Catalysed by leukotriene-A4 hydrolase: 106658140.
- 5(S)-HPETE <=> 5(S)-HETE. 2 Glutathione + 5(S)-HPETE <=> Glutathione disulfide + 5(S)-HETE + H2O (R07034, EC 1.11.1.12). Catalysed by phospholipid-hydroperoxide glutathione peroxidase: 106652294.
- 3-Mercaptolactate <=> Mercaptopyruvate. 3-Mercaptolactate + NAD+ <=> Mercaptopyruvate + NADH + H+ (R03104, EC 1.1.1.27). Catalysed by L-lactate dehydrogenase: 106658351, 106658787.
- 4-Trimethylammoniobutanal <=> 4-Trimethylammoniobutanoate. 4-Trimethylammoniobutanal + NAD+ + H2O <=> 4-Trimethylammoniobutanoate + NADH + H+ (R03283, EC 1.2.1.3). Catalysed by aldehyde dehydrogenase (NAD+): Aldh, 106656268, 106656269.
- Protein lysine <=> Procollagen 5-hydroxy-L-lysine. Protein lysine + 2-Oxoglutarate + Oxygen <=> Procollagen 5-hydroxy-L-lysine + Succinate + CO2 (R03376, EC 1.14.11.4). Catalysed by lysyl hydroxylase/galactosyltransferase/glucosyltransferase: Plod (106655232).
- Procollagen 5-hydroxy-L-lysine <=> 5-(D-Galactosyloxy)-L-lysine-procollagen. UDP-alpha-D-galactose + Procollagen 5-hydroxy-L-lysine <=> UDP + 5-(D-Galactosyloxy)-L-lysine-procollagen (R03380, EC 2.4.1.50). Catalysed by collagen beta-1,O-galactosyltransferase: 106651549; lysyl hydroxylase/galactosyltransferase/glucosyltransferase: Plod.
- L-Hydroxylysine <=> 5-Phosphooxy-L-lysine. GTP + L-Hydroxylysine <=> GDP + 5-Phosphooxy-L-lysine (R03378, EC 2.7.1.81). Catalysed by hydroxylysine kinase: 106653523.
- 1-(1-Alkenyl)-sn-glycero-3-phosphoethanolamine <=> sn-Glycero-3-phosphoethanolamine. 1-(1-Alkenyl)-sn-glycero-3-phosphoethanolamine + H2O <=> Aldehyde + sn-Glycero-3-phosphoethanolamine (R03415, EC 3.3.2.2). Catalysed by alkenylglycerophosphocholine hydrolase: 106650974.
- 1D-myo-Inositol 3,4,5,6-tetrakisphosphate <=> 1D-myo-Inositol 1,3,4,5,6-pentakisphosphate. ATP + 1D-myo-Inositol 3,4,5,6-tetrakisphosphate <=> ADP + 1D-myo-Inositol 1,3,4,5,6-pentakisphosphate (R03479, EC 2.7.1.134). Catalysed by inositol-1,3,4-trisphosphate 5/6-kinase / inositol-tetrakisphosphate 1-kinase: 106658451.
- Phylloquinone <=> Vitamin K1 epoxide. Phylloquinone + Oxidized dithiothreitol + H2O <=> Vitamin K1 epoxide + Dithiothreitol (R03511, EC 1.17.4.4). Catalysed by vitamin-K-epoxide reductase (warfarin-sensitive): Vkor (106654656).
- Vitamin K1 epoxide <=> Phylloquinol. Gla protein + Vitamin K1 epoxide + H2O <=> Gla protein precursor + Phylloquinol + CO2 + Oxygen (R05144, EC 4.1.1.90). Catalysed by vitamin K-dependent gamma-carboxylase: GC (106650633).
- 2-Hydroxyglutarate <=> 2-Oxoglutarate. 2-Hydroxyglutarate + FAD <=> 2-Oxoglutarate + FADH2 (R03534, EC 1.1.99.2). Catalysed by 2-hydroxyglutarate dehydrogenase: 106651314, L2HGDH (106657515).
- Carbamate <=> Carbamoyl phosphate. ATP + Carbamate <=> ADP + Carbamoyl phosphate (R01395, EC 6.3.5.5). Catalysed by carbamoyl-phosphate synthase / aspartate carbamoyltransferase / dihydroorotase: rudimentary.
- Hydrogen selenide <=> Selenophosphoric acid. ATP + Hydrogen selenide + H2O <=> AMP + Selenophosphoric acid + Orthophosphate (R03595, EC 2.7.9.3). Catalysed by selenide, water dikinase: Sps1 (106654292).
- Linoleate <=> Phosphatidylcholine. Phosphatidylcholine + H2O <=> 1-Acyl-sn-glycero-3-phosphocholine + Linoleate (R07064, EC 3.1.1.4). Catalysed by secretory phospholipase A2: 106650022, GXIVsPLA2, 106657722, 106659773; calcium-independent phospholipase A2: iPLA2-VIA.
- Glutaminyl-tRNA <=> L-Glutamine. ATP + L-Glutamine + tRNA(Gln) <=> AMP + Diphosphate + Glutaminyl-tRNA (R03652, EC 6.1.1.18). Catalysed by glutaminyl-tRNA synthetase: GlnRS (106651405).
- 2-Dehydro-3-deoxy-L-fuconate <=> L-Fuconate. L-Fuconate <=> 2-Dehydro-3-deoxy-L-fuconate + H2O (R03688, EC 4.2.1.68). Catalysed by L-fuconate dehydratase: 106649590.
- Tryparedoxin <=> Tryparedoxin disulfide. 2'-Deoxyribonucleoside diphosphate + Tryparedoxin disulfide + H2O <=> Ribonucleoside diphosphate + Tryparedoxin (R08363, EC 1.17.4.1). Catalysed by ribonucleoside-diphosphate reductase subunit M1: RnrL; ribonucleoside-diphosphate reductase subunit M2: RnrS.
- Protein lysine <=> Protein N6-methyl-L-lysine. Protein lysine + S-Adenosyl-L-methionine <=> Protein N6-methyl-L-lysine + S-Adenosyl-L-homocysteine (R03875, EC 2.1.1.354, 2.1.1.355, 2.1.1.356, 2.1.1.357, 2.1.1.359, 2.1.1.360, 2.1.1.361, 2.1.1.367). Catalysed by [histone H3]-lysine9 N-methyltransferase (ecotropic virus integration site 1 protein): 106658245; [histone H3]-lysine4 N-trimethyltransferase ASH1L: ash1 (106648978); [histone H3]-lysine4 N-trimethyltransferase MLL3: 106651265; [histone H3]-lysine4 N-trimethyltransferase MLL5: upSET (106658189); [histone H3]-lysine9 N-trimethyltransferase SUV39H: Su(var)3-9 (106657731); [histone H3]-lysine9 N-trimethyltransferase EHMT: G9a (106650143); [histone H3]-lysine4 N-trimethyltransferase SETD1: Set1 (106654199); [histone H3]-lysine36 N-trimethyltransferase: Set2 (106658278); [histone H3]-lysine4/36 N-trimethyltransferase SMYD: Smyd3 (106655505); [histone H3]-lysine79 N-trimethyltransferase: gpp (106648030); [histone H4]-lysine20 N-methyltransferase SETD8: 106658250, 106658254, 111693283; [histone H3]-lysine27 N-trimethyltransferase EZH2: E(z) (106651387); [histone H3]-lysine36 N-dimethyltransferase SETMAR: 106658735.
- Protein N6-methyl-L-lysine <=> Protein N6,N6-dimethyl-L-lysine. S-Adenosyl-L-methionine + Protein N6-methyl-L-lysine <=> S-Adenosyl-L-homocysteine + Protein N6,N6-dimethyl-L-lysine (R04866, EC 2.1.1.354, 2.1.1.355, 2.1.1.356, 2.1.1.357, 2.1.1.359, 2.1.1.360, 2.1.1.362). Catalysed by [histone H3]-lysine4 N-trimethyltransferase ASH1L: ash1; [histone H3]-lysine4 N-trimethyltransferase MLL3: 106651265; [histone H3]-lysine4 N-trimethyltransferase MLL5: upSET; [histone H3]-lysine9 N-trimethyltransferase SUV39H: Su(var)3-9; [histone H3]-lysine9 N-trimethyltransferase EHMT: G9a; [histone H3]-lysine4 N-trimethyltransferase SETD1: Set1; [histone H3]-lysine36 N-trimethyltransferase: Set2; [histone H3]-lysine4/36 N-trimethyltransferase SMYD: Smyd3; [histone H3]-lysine79 N-trimethyltransferase: gpp; [histone H4]-N-methyl-L-lysine20 N-methyltransferase: Hmt4-20 (106650619); [histone H3]-lysine27 N-trimethyltransferase EZH2: E(z); [histone H3]-lysine36 N-dimethyltransferase SETMAR: 106658735.
